Organism: Desulfovibrio desulfuricans DSM 642
Category: Metabolite Pathway / Metabolic
Propagated by homology from SMP0001001

## Summary
The biosynthesis of shikimate starts with D-Erythrose-4-phosphate getting transformed into 3-deoxy-D-arabino-heptulosonate-7-phosphate through a phospho-2-dehydro-3-deoxyheptonate aldolase. This is followed by a 3-dehydroquinate synthase converting the 3-deoxy-D-arabino-heptulosonate-7-phosphate into a 3-dehydroquinate which in turn is conveted to 3-dehydroshikimate through a 3-dehydroquinate dehydratase. A this point 3-dehydroshikimate can be turned into Shikimic acid through 2 different reactions involving an NADPH driven Quinate/shikimate dehydrogenase or a NADPH driven shikimate dehydrogenase 2. Shikimate can also be transported through a shikimate:H+ symporter.

Pathway: Secondary Metabolites: Shikimate Pathway (SMP0467922)